Model Exported from COBRA Toolbox (emilpaulitz/PCM), a genome-scale metabolic model of an organism or community that the file does not name: subsystems with one or two reactions (part 2 of 2)

- GDP-mannose + 1.28653 prot_Q9SNY3 => H2O, water + GDP-4-dehydro-6-deoxy-D-mannose in the chloroplast. GDP-alpha-D-mannose 4,6-hydro-lyase (GDP-4-dehydro-alpha-D-rhamnose-forming); (EC 4.2.1.47), encoded by At5g66280. Evidence and GPR from Uniprot or BRENDA
Subsystem: MetaCyc:GDP-L-fucose biosynthesis I (from GDP-D-mannose)

- O-Acetyl-L-serine + Hydrosulfide + 0.0413889 prot_G00524 => Acetate + Cysteine in the chloroplast. O3-acetyl-L-serine:hydrogen-sulfide 2-amino-2-carboxyethyltransferase; (EC 2.5.1.47), encoded by ATSus_1_2G42680.
Subsystem: MetaCyc:L-cysteine biosynthesis I

- H2O, water + Cys-Gly + 0.143914 prot_Q8RX72 => Glycine + Cysteine in the chloroplast. L-cysteinylglycine dipeptidase (EC 3.4.11.1, 3.4.11.2, 3.4.11.23, 3.4.13.-), encoded by At4g30910. Imported from aragem model, gpr from Uniprot
- H2O, water + Cys-Gly + 0.143954 prot_Q944P7 => Glycine + Cysteine in the chloroplast. L-cysteinylglycine dipeptidase (EC 3.4.11.1, 3.4.11.2, 3.4.11.23, 3.4.13.-), encoded by At4g30920. Imported from aragem model, gpr from Uniprot
Subsystem: MetaCyc:gamma-glutamyl cycle

- H2O, water + Cys-Gly + 0.143914 prot_Q8RX72 => Glycine + Cysteine in the chloroplast. L-cysteinylglycine dipeptidase (EC 3.4.11.1, 3.4.11.2, 3.4.11.23, 3.4.13.-), encoded by At4g30910. Imported from aragem model, gpr from Uniprot
- H2O, water + Cys-Gly + 0.143954 prot_Q944P7 => Glycine + Cysteine in the chloroplast. L-cysteinylglycine dipeptidase (EC 3.4.11.1, 3.4.11.2, 3.4.11.23, 3.4.13.-), encoded by At4g30920. Imported from aragem model, gpr from Uniprot
Subsystem: MetaCyc:glutathione degradation

- Diphosphate, Pyrophosphate + Uridine 5-phosphate + 1.46607 prot_Q9M336 => 5-Phosphoribosyl 1-pyrophosphate + Uracil in the chloroplast. UMP:diphosphate phospho-alpha-D-ribosyltransferase (EC 2.4.2.9), encoded by At3g53900.
- 5-Phosphoribosyl 1-pyrophosphate + Uracil + 1.46607 prot_Q9M336 => Diphosphate, Pyrophosphate + Uridine 5-phosphate in the chloroplast. UMP:diphosphate phospho-alpha-D-ribosyltransferase (reversible) (EC 2.4.2.9), encoded by At3g53900.
Subsystem: MetaCyc:pyrimidine nucleobases salvage I

- alpha-Ketoglutarate, 2-Oxoglutarate + L-Leucine + 0.0860859 prot_G00700 => Glutamate + 4-Methyl-2-oxopentanoate in the chloroplast. L-Leucine:2-oxoglutarate aminotransferase (EC 2.6.1.42), encoded by ATSus_1_3G45640.
- Glutamate + 4-Methyl-2-oxopentanoate + 0.148806 prot_G00700 => alpha-Ketoglutarate, 2-Oxoglutarate + L-Leucine in the chloroplast. L-Leucine:2-oxoglutarate aminotransferase (reversible) (EC 2.6.1.42), encoded by ATSus_1_3G45640.
Subsystem: MetaCyc:L-leucine degradation I

- Adenosine 5-triphosphate + dADP + 0.00284732 prot_G01516 => Adenosine 5-diphosphate + dATP in the chloroplast. ATP:dADP phosphotransferase (EC 2.7.4.6), encoded by ATSus_1_5G61830.
Subsystem: MetaCyc:adenosine deoxyribonucleotides de novo biosynthesis I

- NADP+ + H+, proton + 2 Reduced ferredoxin + 0.0159694 prot_G00174 + 0.0156477 prot_G01426 => NADPH + 2 Oxidized ferredoxin in the chloroplast. Ferredoxin:NADP+ oxidoreductase (EC 1.18.1.2), encoded by ATSus_1_1G28590 and ATSus_1_5G64770.
- NADPH + 2 Oxidized ferredoxin + 0.127756 prot_G00174 + 0.125181 prot_G01426 => NADP+ + H+, proton + 2 Reduced ferredoxin in the chloroplast. Ferredoxin:NADP+ oxidoreductase (reversible) (EC 1.18.1.2), encoded by ATSus_1_1G28590 and ATSus_1_5G64770.
Subsystem: MetaCyc:photosynthesis light reactions I (plastocyanin)

- alpha-Ketoglutarate, 2-Oxoglutarate + L-Valine + 0.0846861 prot_G00700 => Glutamate + 3-Methyl-2-oxobutanoate in the chloroplast. L-Valine:2-oxoglutarate aminotransferase (EC 2.6.1.42), encoded by ATSus_1_3G45640.
- Glutamate + 3-Methyl-2-oxobutanoate + 0.0598643 prot_G00700 => alpha-Ketoglutarate, 2-Oxoglutarate + L-Valine in the chloroplast. L-Valine:2-oxoglutarate aminotransferase (reversible) (EC 2.6.1.42), encoded by ATSus_1_3G45640.
Subsystem: MetaCyc:L-valine degradation I

- H2O, water + GMP + 0.447505 prot_standard => Orthophosphate + 2 H+, proton + Guanosine in the chloroplast. guanosine 5'-monophosphate phosphohydrolase (EC 3.1.3.5), no gene assigned. Evidence and GPR from Uniprot or BRENDA
Subsystem: MetaCyc:guanosine nucleotides degradation I

- H2O, water + GMP + 0.447505 prot_standard => Orthophosphate + 2 H+, proton + Guanosine in the chloroplast. guanosine 5'-monophosphate phosphohydrolase (EC 3.1.3.5), no gene assigned. Evidence and GPR from Uniprot or BRENDA
Subsystem: MetaCyc:guanosine nucleotides degradation II

- Adenosine 5-triphosphate + H+, proton + Guanosine + 0.447505 prot_standard => Adenosine 5-diphosphate + GMP in the chloroplast. ATP:guanosine 5'-phosphotransferase (EC 2.7.1.73), no gene assigned. Evidence and GPR from Uniprot or BRENDA
Subsystem: MetaCyc:guanine and guanosine salvage III

- [FA0705] CoA 3:1;O2 [Malonyl-Coenzyme A] + holo-[acyl-carrier-protein] + 0.00561551 prot_G00488 => Malonyl-acyl-carrier-protein + CoA in the chloroplast. malonyl-CoA:[acyl-carrier-protein] S-malonyltransferase (EC 2.3.1.39, 2.3.1.85, 2.3.1.86, 2.3.1.-), encoded by ATSus_1_2G29300.
- Malonyl-acyl-carrier-protein + CoA + 0.00561551 prot_G00488 => [FA0705] CoA 3:1;O2 [Malonyl-Coenzyme A] + holo-[acyl-carrier-protein] in the chloroplast. malonyl-CoA:[acyl-carrier-protein] S-malonyltransferase (reversible) (EC 2.3.1.39, 2.3.1.85, 2.3.1.86, 2.3.1.-), encoded by ATSus_1_2G29300.
Subsystem: Fatty acid metabolism

- H2O, water + H+, proton + Cytidine + 0.447505 prot_standard => Uridine + Ammonia in the chloroplast. cytidine aminohydrolase (EC 3.5.4.5), no gene assigned. Evidence and GPR from Uniprot or BRENDA
Subsystem: MetaCyc:pyrimidine ribonucleosides salvage II

- Geranyl_diphosphate + 0.447505 prot_standard => Diphosphate, Pyrophosphate + (S)-Limonene in the chloroplast. geranyl-diphosphate diphosphate-lyase [cyclizing; (4S)-limonene-forming] (EC 4.2.3.16), no gene assigned. Imported from aragem model, gpr from Uniprot
Subsystem: MetaCyc:monoterpene biosynthesis

- Geranyl_diphosphate + 0.447505 prot_standard => Diphosphate, Pyrophosphate + (S)-Limonene in the chloroplast. geranyl-diphosphate diphosphate-lyase [cyclizing; (4S)-limonene-forming] (EC 4.2.3.16), no gene assigned. Imported from aragem model, gpr from Uniprot
- H2O, water + Geranyl_diphosphate + 2.74813e+06 prot_Q84UV0 => Diphosphate, Pyrophosphate + (+)-Linalool in the chloroplast. geranyl-diphosphate diphosphate-lyase [(3S)-linalool-forming] (EC 4.2.3.25), encoded by At1g61680. Evidence and GPR from Uniprot or BRENDA
Subsystem: Monoterpenoid biosynthesis

- 3 H+, proton + Geranylgeranyl_diphosphate + 28.708 prot_Q38802 => ent-Copalyl diphosphate in the chloroplast. ent-copalyl-diphosphate lyase (EC 5.5.1.13), encoded by At4g02780. Imported from aragem model, gpr from Uniprot
- ent-Copalyl diphosphate + 1140.23 prot_Q9SAK2 => Diphosphate, Pyrophosphate + 3 H+, proton + ent-Kaurene in the chloroplast. ent-copalyl-diphosphate diphosphate-lyase (EC 4.2.3.19), encoded by At1g79460. Imported from aragem model, gpr from Uniprot
Subsystem: MetaCyc:ent-kaurene biosynthesis I

- H2O, water + H+, proton + Deoxycytidine + 0.447505 prot_standard => Deoxyuridine + Ammonia in the chloroplast. deoxycytidine aminohydrolase (EC 3.5.4.5), no gene assigned. Evidence and GPR from Uniprot or BRENDA
- Adenosine 5-triphosphate + H+, proton + Deoxyuridine + 0.447505 prot_standard => Adenosine 5-diphosphate + dUMP in the chloroplast. ATP:deoxyuridine 5'-phosphotransferase (EC 2.7.1.145, 2.7.1.21), no gene assigned. Imported from aragem model, gpr from Uniprot
Subsystem: MetaCyc:pyrimidine deoxyribonucleosides salvage

- H2O, water + H+, proton + dUTP + 0.447505 prot_standard => Diphosphate, Pyrophosphate + dUMP in the chloroplast. dUTP nucleotidohydrolase (EC 3.6.1.23), no gene assigned. Evidence and GPR from Uniprot or BRENDA
Subsystem: MetaCyc:pyrimidine deoxyribonucleotides dephosphorylation

- alpha-Ketoglutarate, 2-Oxoglutarate + H+, proton + L-Isoleucine + 0.0598643 prot_G00700 => Glutamate + (S)-3-Methyl-2-oxopentanoic acid in the chloroplast. L-Isoleucine:2-oxoglutarate aminotransferase (EC 2.6.1.42), encoded by ATSus_1_3G45640.
- Glutamate + (S)-3-Methyl-2-oxopentanoic acid + 0.0598643 prot_G00700 => alpha-Ketoglutarate, 2-Oxoglutarate + H+, proton + L-Isoleucine in the chloroplast. L-Isoleucine:2-oxoglutarate aminotransferase (reversible) (EC 2.6.1.42), encoded by ATSus_1_3G45640.
Subsystem: MetaCyc:L-isoleucine degradation I

- O2, oxygen + 3-(4-Hydroxyphenyl)pyruvate + 7.53333 prot_P93836 => Homogentisate + CO2, carbon dioxide in the chloroplast. 4-hydroxyphenylpyruvate:oxygen oxidoreductase (hydroxylating,decarboxylating); 1.13.11.27, encoded by At1g06570.
Subsystem: MetaCyc:plastoquinol-9 biosynthesis I

- (R)-S-Lactoylglutathione + 0.153322 prot_Q8W593 => Glutathione + H+, proton + Methylglyoxal in the chloroplast. (R)-S-Lactoylglutathione methylglyoxal-lyase (isomerizing) (EC 4.4.1.5), encoded by At1g67280.
- Glutathione + H+, proton + Methylglyoxal + 0.00597787 prot_Q8W593 => (R)-S-Lactoylglutathione in the chloroplast. (R)-S-Lactoylglutathione methylglyoxal-lyase (isomerizing) (reversible) (EC 4.4.1.5), encoded by At1g67280.
Subsystem: MetaCyc:methylglyoxal degradation I

- (R)-S-Lactoylglutathione + 0.153322 prot_Q8W593 => Glutathione + H+, proton + Methylglyoxal in the chloroplast. (R)-S-Lactoylglutathione methylglyoxal-lyase (isomerizing) (EC 4.4.1.5), encoded by At1g67280.
- Glutathione + H+, proton + Methylglyoxal + 0.00597787 prot_Q8W593 => (R)-S-Lactoylglutathione in the chloroplast. (R)-S-Lactoylglutathione methylglyoxal-lyase (isomerizing) (reversible) (EC 4.4.1.5), encoded by At1g67280.
Subsystem: MetaCyc:methylglyoxal degradation VIII

- H2O, water + Betaine aldehyde + NAD+ + 4.5 prot_Q9S795 => NADH + 2 H+, proton + Betaine in the chloroplast. p-cumic alcohol:NAD+ oxidoreductase (EC 1.2.1.8), encoded by At1g74920. Imported from aragem model, gpr from Uniprot
- NADH + 2 H+, proton + Betaine + 3.55765 prot_Q9S795 => H2O, water + Betaine aldehyde + NAD+ in the chloroplast. p-cumic alcohol:NAD+ oxidoreductase (reversible) (EC 1.2.1.8), encoded by At1g74920. Imported from aragem model, gpr from Uniprot
Subsystem: MetaCyc:glycine betaine biosynthesis III (plants)

- alpha-D-Glucose 6-phosphate + 0.00466817 prot_G01161 => D-Fructose 6-phosphate in the chloroplast. alpha-D-Glucose 6-phosphate ketol-isomerase (EC 5.3.1.9), encoded by ATSus_1_4G31720.
- D-Fructose 6-phosphate + 0.0239154 prot_G01161 => alpha-D-Glucose 6-phosphate in the chloroplast. alpha-D-Glucose 6-phosphate ketol-isomerase (reversible) (EC 5.3.1.9), encoded by ATSus_1_4G31720.
Subsystem: MetaCyc:UDP-N-acetyl-D-glucosamine biosynthesis II

- alpha-D-Glucose 6-phosphate + 0.00466817 prot_G01161 => D-Fructose 6-phosphate in the chloroplast. alpha-D-Glucose 6-phosphate ketol-isomerase (EC 5.3.1.9), encoded by ATSus_1_4G31720.
- D-Fructose 6-phosphate + 0.0239154 prot_G01161 => alpha-D-Glucose 6-phosphate in the chloroplast. alpha-D-Glucose 6-phosphate ketol-isomerase (reversible) (EC 5.3.1.9), encoded by ATSus_1_4G31720.
Subsystem: MetaCyc:sucrose degradation III (sucrose invertase)

- [FA0705] CoA 2:0 [Acetyl coenzyme A] + Serotonin + 0.234352 prot_Q9C666 => N-Acetylserotonin + CoA in the chloroplast. acetyl-CoA:aralkylamine N-acetyltransferase (EC 2.3.1.87), encoded by At1g26220. Imported from aragem model, gpr from Uniprot
- [FA0705] CoA 2:0 [Acetyl coenzyme A] + Serotonin + 0.307261 prot_Q7X9V3 => N-Acetylserotonin + CoA in the chloroplast. acetyl-CoA:aralkylamine N-acetyltransferase (EC 2.3.1.87), encoded by At1g32070. Imported from aragem model, gpr from Uniprot
Subsystem: Tryptophan metabolism

- 3-Dehydroquinate + 0.0492124 prot_G00833 => H2O, water + 3-Dehydroshikimate in the chloroplast. 3-dehydroquinate hydro-lyase (EC 4.2.1.10), encoded by ATSus_1_3G15590.
- H2O, water + 3-Dehydroshikimate + 0.0492124 prot_G00833 => 3-Dehydroquinate in the chloroplast. 3-dehydroquinate hydro-lyase (reversible) (EC 4.2.1.10), encoded by ATSus_1_3G15590.
Subsystem: MetaCyc:gallate biosynthesis

- L-glutamic => H2O, water + H+, proton + (S)-1-pyrroline-5-carboxylate in the chloroplast. (spontaneous), no gene assigned.
- H2O, water + H+, proton + (S)-1-pyrroline-5-carboxylate => L-glutamic in the chloroplast. (spontaneous) (reversible), no gene assigned.
Subsystem: MetaCyc:L-proline biosynthesis I (from L-glutamate)

- L-glutamic => H2O, water + H+, proton + (S)-1-pyrroline-5-carboxylate in the chloroplast. (spontaneous), no gene assigned.
- H2O, water + H+, proton + (S)-1-pyrroline-5-carboxylate => L-glutamic in the chloroplast. (spontaneous) (reversible), no gene assigned.
Subsystem: MetaCyc:L-proline degradation I

- Adenosine 5-triphosphate + H+, proton + 4-Amino-5-hydroxymethyl-2-methylpyrimidine + 344.525 prot_Q5M731 => Adenosine 5-diphosphate + 4-Amino-2-methyl-5-(phosphooxymethyl)pyrimidine in the chloroplast. ATP:4-amino-5-hydroxymethyl-2-methylpyrimidine 5-phosphotransferase (EC 2.7.1.49), encoded by At1g22940. Imported from aragem model, gpr from Uniprot
- Adenosine 5-triphosphate + 4-Amino-2-methyl-5-(phosphooxymethyl)pyrimidine + 0.447505 prot_standard => Adenosine 5-diphosphate + 2 H+, proton + 4-Amino-5-hydroxymethyl-2-methylpyrimidine diphosphate in the chloroplast. ATP:4-amino-2-methyl-5-phosphomethylpyrimidine phosphotransferase (EC 2.7.4.7), no gene assigned. Imported from aragem model, gpr from Uniprot
Subsystem: MetaCyc:hydroxymethylpyrimidine salvage

- Cysteine + Hydrogen cyanide + 0.447505 prot_standard => H+, proton + 3-Cyano-L-alanine + Hydrosulfide in the chloroplast. L-cysteine hydrogen-sulfide-lyase (adding HCN) (EC 4.4.1.9), no gene assigned. Evidence and GPR from Uniprot or BRENDA
- H+, proton + 3-Cyano-L-alanine + Hydrosulfide + 0.447505 prot_standard => Cysteine + Hydrogen cyanide in the chloroplast. L-cysteine hydrogen-sulfide-lyase (adding HCN) (reversible) (EC 4.4.1.9), no gene assigned. Evidence and GPR from Uniprot or BRENDA
Subsystem: MetaCyc:cyanide degradation

- O-Acetyl-L-serine + Hydrogen selenide + 0.0413889 prot_G00524 => Acetate + H+, proton + L-Selenocysteine in the chloroplast. O3-Acetyl-L-serine acetate-lyase (adding hydrogen sulfide) (EC 2.5.1.47), encoded by ATSus_1_2G42680.
- H2O, water + L-Selenocystathionine + 0.101879 prot_P53780 => Pyruvate + Selenohomocysteine + Ammonia in the chloroplast. selenocystathionine L-homocysteine-lyase (deaminating) (EC 4.4.1.13), encoded by At3g57050.
Subsystem: MetaCyc:seleno-amino acid biosynthesis (plants)

- 3 O2, oxygen + Heme + 8 H+, proton + 6 Reduced ferredoxin + 0.447505 prot_standard => 3 H2O, water + 6 Oxidized ferredoxin + CO + Biliverdin + Fe2+ in the chloroplast. protoheme,reduced ferredoxin:oxygen oxidoreductase (alpha-methene-oxidizing, hydroxylating) (EC 1.14.15.20), no gene assigned. Imported from aragem model, gpr from Uniprot
- 4 H+, proton + 2 Reduced ferredoxin + Biliverdin + 0.639659 prot_Q9SR43 => 2 Oxidized ferredoxin + (3Z)-Phytochromobilin in the chloroplast. (3Z)-phytochromobilin:ferredoxin oxidoreductase (EC 1.3.7.4), encoded by At3g09150. Evidence and GPR from Uniprot or BRENDA
Subsystem: MetaCyc:phytochromobilin biosynthesis

- Lycopene + 0.447505 prot_standard => gamma-carotene in the chloroplast. carotenoid beta-end group lyase (decyclizing) (EC 5.5.1.19), no gene assigned.
- gamma-carotene + 0.447505 prot_standard => beta-Carotene in the chloroplast. carotenoid beta-end group lyase (decyclizing) (EC 5.5.1.19), no gene assigned.
Subsystem: MetaCyc:beta-carotene biosynthesis

- O2, oxygen + 2 H+, proton + 2 Reduced ferredoxin + Zeaxanthin + 1.8113 prot_G01396 => H2O, water + 2 Oxidized ferredoxin + Antheraxanthin in the chloroplast. zeaxanthin,NADH:oxygen oxidoreductase (EC 1.14.15.21), encoded by ATSus_1_5G65640.
- O2, oxygen + 2 H+, proton + 2 Reduced ferredoxin + Antheraxanthin + 1.53414 prot_G01396 => H2O, water + 2 Oxidized ferredoxin + Violaxanthin in the chloroplast. zeaxanthin,NADH:oxygen oxidoreductase (EC 1.14.15.21), encoded by ATSus_1_5G65640.
Subsystem: MetaCyc:violaxanthin, antheraxanthin and zeaxanthin interconversion

- O2, oxygen + 9'-cis-Neoxanthin + 0.650204 prot_G00877 => Xanthoxin + C25-Allenic-apo-aldehyde in the chloroplast. 9'-cis-Neoxanthin:9-cis-epoxycarotenoid dioxygenase (EC 1.13.11.51), encoded by ATSus_1_3G23570.
- Xanthoxin + C25-Allenic-apo-aldehyde + 0.42529 prot_G00877 => O2, oxygen + 9'-cis-Neoxanthin in the chloroplast. 9'-cis-Neoxanthin:9-cis-epoxycarotenoid dioxygenase (reversible) (EC 1.13.11.51), encoded by ATSus_1_3G23570.
Subsystem: MetaCyc:abscisic acid biosynthesis

- Lycopene + 0.98499 prot_G01298 => delta-Carotene in the chloroplast. carotenoid psi-end group lyase (decyclizing); 5.5.1.18, encoded by ATSus_1_5G55690.
- delta-Carotene + 0.447505 prot_standard => alpha-Carotene in the chloroplast. carotenoid beta-end group lyase (decyclizing); 5.5.1.19, no gene assigned.
Subsystem: MetaCyc:alpha-carotene biosynthesis

- delta-Carotene + 0.447505 prot_standard => alpha-Carotene in the chloroplast. carotenoid beta-end group lyase (decyclizing); 5.5.1.19, no gene assigned.
Subsystem: MetaCyc:lutein biosynthesis

- Adenosine 5-triphosphate + H+, proton + myo-Inositol + 0.447505 prot_standard => Adenosine 5-diphosphate + 1D-myo-Inositol 3-phosphate in the chloroplast. ATP:1D-myo-inositol 3-phosphotransferase; (EC 2.7.1.64), no gene assigned. Evidence and GPR from Uniprot or BRENDA
- D-Glucose 6-phosphate + 0.447505 prot_standard => 1D-myo-Inositol 3-phosphate in the chloroplast. 1D-myo-inositol-3-phosphate lyase (isomerizing) (EC 5.5.1.4), no gene assigned.
Subsystem: MetaCyc:1D-myo-inositol hexakisphosphate biosynthesis III (Spirodela polyrrhiza)

- 7,9,7',9'-tetracis-Lycopene + 8.28144 prot_Q9M9Y8 => Lycopene in the chloroplast. 7,9,7',9'-tetracis-lycopene cis-trans-isomerase (EC 5.2.1.13), encoded by At1g06820. Imported from aragem model, gpr from Uniprot
Subsystem: Carotenoid biosynthesis

- 3 H+, proton + 3 [PR0101] Isopentenyl_diphosphate + [PR010301] trans_trans-Farnesyl_diphosphate + 0.447505 prot_standard => 3 Diphosphate, Pyrophosphate + all-trans-Hexaprenyl diphosphate in the chloroplast. (2E,6E)-farnesyl-diphosphate:isopentenyl-diphosphate farnesyltranstransferase (adding 3 isopentenyl units) (EC 2.5.1.83), no gene assigned. Evidence and GPR from Uniprot or BRENDA
Subsystem: MetaCyc:hexaprenyl diphosphate biosynthesis

- 3 H+, proton + 4 [PR0101] Isopentenyl_diphosphate + [PR010301] trans_trans-Farnesyl_diphosphate + 0.447505 prot_standard => 4 Diphosphate, Pyrophosphate + all-trans-Heptaprenyl diphosphate in the chloroplast. (2E,6E)-farnesyl-diphosphate:isopentenyl-diphosphate farnesyltranstransferase (adding 4 isopentenyl units) (EC 2.5.1.30), no gene assigned. Evidence and GPR from Uniprot or BRENDA
Subsystem: MetaCyc:heptaprenyl diphosphate biosynthesis

- 3 H+, proton + 5 [PR0101] Isopentenyl_diphosphate + [PR010301] trans_trans-Farnesyl_diphosphate + 0.447505 prot_standard => 5 Diphosphate, Pyrophosphate + all-trans-Octaprenyl diphosphate in the chloroplast. (2E,6E)-farnesyl-diphosphate:isopentenyl-diphosphate farnesyltranstransferase (adding 5 isopentenyl units) (EC 2.5.1.90), no gene assigned. Evidence and GPR from Uniprot or BRENDA
Subsystem: MetaCyc:octaprenyl diphosphate biosynthesis

- 3 H+, proton + 7 [PR0101] Isopentenyl_diphosphate + Geranyl_diphosphate + 0.447505 prot_standard => 7 Diphosphate, Pyrophosphate + all-trans-Nonaprenyl diphosphate in the chloroplast. geranyl-diphosphate:isopentenyl-diphosphate transtransferase (adding 7 isopentenyl units) (EC 2.5.1.84), no gene assigned. Imported from aragem model, gpr from Uniprot
Subsystem: MetaCyc:nonaprenyl diphosphate biosynthesis I

- 3 H+, proton + 5 [PR0101] Isopentenyl_diphosphate + Geranylgeranyl_diphosphate + 0.430649 prot_Q76FS5 => 5 Diphosphate, Pyrophosphate + all-trans-Nonaprenyl diphosphate in the chloroplast. geranylgeranyl-diphosphate:isopentenyl-diphosphate transtransferase (adding 5 isopentenyl units; 2.5.1.85, encoded by At1g17050.
- 3 H+, proton + 5 [PR0101] Isopentenyl_diphosphate + Geranylgeranyl_diphosphate + 0.4159 prot_Q8S948 => 5 Diphosphate, Pyrophosphate + all-trans-Nonaprenyl diphosphate in the chloroplast. geranylgeranyl-diphosphate:isopentenyl-diphosphate transtransferase (adding 5 isopentenyl units; 2.5.1.85, encoded by At1g78510.
Subsystem: MetaCyc:nonaprenyl diphosphate biosynthesis II

- Hydrogen peroxide + 2 Ascorbate + 0.0153141 prot_G00033 => 2 H2O, water + 2 Monodehydroascorbate in the chloroplast. L-ascorbate peroxidase (EC 1.11.1.11), encoded by ATSus_1_1G69240.
- Hydrogen peroxide + 2 Ascorbate + 0.0134511 prot_G01048 => 2 H2O, water + 2 Monodehydroascorbate in the chloroplast. L-ascorbate peroxidase (EC 1.11.1.11), encoded by ATSus_1_4G16050.
Subsystem: MetaCyc:ascorbate glutathione cycle

- H+, proton + Bicarbonate + 27.0616 prot_G00731 => H2O, water + CO2, carbon dioxide in the chloroplast. carbonate hydro-lyase (carbon-dioxide-forming) (EC 4.2.1.1), encoded by ATSus_1_3G10560.
- H2O, water + CO2, carbon dioxide + 2.70616 prot_G00731 => H+, proton + Bicarbonate in the chloroplast. carbonate hydro-lyase (carbon-dioxide-forming) (reversible) (EC 4.2.1.1), encoded by ATSus_1_3G10560.
Subsystem: MetaCyc:CO2 fixation into oxaloacetate (anaplerotic)

- H+, proton + Bicarbonate + 27.0616 prot_G00731 => H2O, water + CO2, carbon dioxide in the chloroplast. carbonate hydro-lyase (carbon-dioxide-forming) (EC 4.2.1.1), encoded by ATSus_1_3G10560.
- H2O, water + CO2, carbon dioxide + 2.70616 prot_G00731 => H+, proton + Bicarbonate in the chloroplast. carbonate hydro-lyase (carbon-dioxide-forming) (reversible) (EC 4.2.1.1), encoded by ATSus_1_3G10560.
Subsystem: MetaCyc:cyanate degradation

- Adenosine 5-triphosphate + (6S)-6beta-Hydroxy-1,4,5,6-tetrahydronicotinamide-adenine dinucleotide phosphate + 32.0825 prot_Q94AF2 => NADPH + Adenosine 5-diphosphate + Orthophosphate + H+, proton in the chloroplast. (6S)-6beta-hydroxy-1,4,5,6-tetrahydronicotinamide-adenine-dinucleotide-phosphate hydro-lyase (ATP-hydrolysing; NADPH-forming) (EC 4.2.1.93), encoded by At5g19150. Evidence and GPR from Uniprot or BRENDA
Subsystem: MetaCyc:NADPH repair (eukaryotes)

- Dehydroalanine + 0.447505 prot_standard => 2-Iminopropanoate in the chloroplast. R11100 (EC 4.1.99.1, 4.1.99.2, 4.3.1.17, 4.3.3.8), no gene assigned. Evidence and GPR from Uniprot or BRENDA
- H2O, water + 2-Iminopropanoate + 0.447505 prot_standard => Pyruvate + Ammonia in the chloroplast. 2-iminopropanoate aminohydrolase (EC 3.5.99.10, 4.1.99.1, 4.1.99.2, 4.3.1.17), no gene assigned. Evidence and GPR from Uniprot or BRENDA
Subsystem: MetaCyc:D-serine degradation

- Adenosine 5-triphosphate + D-Ribose + 0.855993 prot_G00244 => Adenosine 5-diphosphate + H+, proton + D-Ribose 5-phosphate in the chloroplast. Ribokinase (EC 2.7.1.15), encoded by ATSus_1_1G25900.
Subsystem: ADN salvage

- UDP-Glucose + H+, proton + Sulfite + 125.778 prot_G00977 => H2O, water + UDP-6-sulfoquinovose in the chloroplast. UDP-sulfoquinovose synthase (EC 3.13.1.1), encoded by ATSus_1_4G40290.
Subsystem: MetaCyc:sulfoquinovosyl diacylglycerol biosynthesis

- UDP-Glucose + 0.189036 prot_G00463 => UDP-alpha-D-galactose in the chloroplast. UDPG epimerase (EC 5.1.3.2), encoded by ATSus_1_2G37990.
- UDP-alpha-D-galactose + 0.189036 prot_G00463 => UDP-Glucose in the chloroplast. UDPG epimerase (reversible) (EC 5.1.3.2), encoded by ATSus_1_2G37990.
Subsystem: MetaCyc:UDP-alpha-D-galactose biosynthesis

- UDP-Glucose + 0.189036 prot_G00463 => UDP-alpha-D-galactose in the chloroplast. UDPG epimerase (EC 5.1.3.2), encoded by ATSus_1_2G37990.
- UDP-alpha-D-galactose + 0.189036 prot_G00463 => UDP-Glucose in the chloroplast. UDPG epimerase (reversible) (EC 5.1.3.2), encoded by ATSus_1_2G37990.
Subsystem: UDP-galactose synthesis